One subsystem of Model Exported from COBRA Toolbox (emilpaulitz/PCM), a genome-scale metabolic model of an organism or community that the file does not name: 6 reactions and 2 genes.

1. violaxanthin-neoxanthin isomerase (epoxide-opening), EC 5.3.99.9
   Violaxanthin + 0.44804 prot_standard → neoxanthin  (chloroplast)

2. violaxanthin-neoxanthin isomerase (epoxide-opening) (reversible), EC 5.3.99.9
   neoxanthin + 0.44804 prot_standard → Violaxanthin  (chloroplast)

3. rxn04758, EC 1.14.15.24
   neoxanthin + 7.73132 prot_G00969 → 9'-cis-Neoxanthin  (chloroplast)
   Genes: ATBur_0_4G32810

4. R06949 (reversible), EC 1.14.15.24
   9'-cis-Neoxanthin + 7.73132 prot_G00969 → neoxanthin  (chloroplast)
   Genes: ATBur_0_4G32810

5. rxn04758, EC 1.14.15.24
   neoxanthin + 0.413343 prot_G01383 → 9'-cis-Neoxanthin  (chloroplast)
   Genes: ATBur_0_5G51450

6. R06949 (reversible), EC 1.14.15.24
   9'-cis-Neoxanthin + 0.413343 prot_G01383 → neoxanthin  (chloroplast)
   Genes: ATBur_0_5G51450

Genes: ATBur_0_4G32810, ATBur_0_5G51450

Subsystem: MetaCyc:neoxanthin biosynthesis